Cardiolipin Biosynthesis CL(14:0/18:0/20:4(8Z,11Z,14Z,17Z)/22:0) (SMP0096753, PW097776)

Organism: Drosophila melanogaster
Category: Metabolite Pathway / Metabolic

Steps:
1. NADH + Dihydroxyacetone phosphate + Hydrogen Ion => NAD + Glycerol 3-phosphate; catalysed by Glycerol-3-phosphate dehydrogenase [NAD(+)], cytoplasmic (Gpdh)
2. Tetradecanoyl-CoA + Glycerol 3-phosphate => Coenzyme A + LPA(14:0/0:0); catalysed by BcDNA.GH07066 (mino)
3. Stearoyl-CoA + LPA(14:0/0:0) => Coenzyme A + PA(14:0/18:0); catalysed by 1-acyl-sn-glycerol-3-phosphate acyltransferase (Agpat1)
4. Transport: PA(14:0/18:0) [Mitochondrial Outer Membrane] => PA(14:0/18:0) [Mitochondrial Inner Membrane]
5. Cytidine triphosphate + PA(14:0/18:0) => CDP-DG(14:0/18:0) + Pyrophosphate; catalysed by Phosphatidate cytidylyltransferase (CdsA-RA); EC 2.7.7.41
6. CDP-DG(14:0/18:0) + Glycerol 3-phosphate => Cytidine monophosphate + PGP(14:0/18:0); catalysed by CDP-diacylglycerol--glycerol-3-phosphate 3-phosphatidyltransferase (PL D); EC 2.7.8.5
7. Water + PGP(14:0/18:0) => PG(14:0/18:0) + Phosphate; catalysed by Phosphatidylglycerophosphatase and protein-tyrosine phosphatase 1 (PTPMT1)
8. CDP-DG(20:4(8Z,11Z,14Z,17Z)/22:0) + PG(14:0/18:0) => Cytidine monophosphate + CL(14:0/18:0/20:4(8Z,11Z,14Z,17Z)/22:0); catalysed by Probable cardiolipin synthase (CMP-forming) (CLS)

Linked pathways:
Glycolysis via Dihydroxyacetone phosphate

Proteins:
Phosphatidate cytidylyltransferase (CdsA-RA, B6IDT4); BcDNA.GH07066 (mino, Q9Y137); 1-acyl-sn-glycerol-3-phosphate acyltransferase (Agpat1, Q9VYJ4); Glycerol-3-phosphate dehydrogenase [NAD(+)], cytoplasmic (Gpdh, Q9VML0); CDP-diacylglycerol--glycerol-3-phosphate 3-phosphatidyltransferase (PL D, Q9VE36); Phosphatidylglycerophosphatase and protein-tyrosine phosphatase 1 (PTPMT1, Q9VCI6); Probable cardiolipin synthase (CMP-forming) (CLS, Q9VBN4)

Metabolites:
CDP-DG(14:0/18:0); CDP-DG(20:4(8Z,11Z,14Z,17Z)/22:0); CL(14:0/18:0/20:4(8Z,11Z,14Z,17Z)/22:0); Coenzyme A; Cytidine monophosphate; Cytidine triphosphate; Dihydroxyacetone phosphate; Glycerol 3-phosphate; Hydrogen Ion; LPA(14:0/0:0); NAD; NADH; PA(14:0/18:0); PG(14:0/18:0); PGP(14:0/18:0); Phosphate; Pyrophosphate; Stearoyl-CoA; Tetradecanoyl-CoA; Water

Description:
Cardiolipin (CL) is an important component of the inner mitochondrial membrane where it constitutes about 20% of the total lipid composition. It is essential for the optimal function of numerous enzymes that are involved in mitochondrial energy metabolism (Wikipedia). Cardiolipin biosynthesis occurs mainly in the mitochondria, but there also exists an alternative synthesis route for CDP-diacylglycerol that takes place in the endoplasmic reticulum. This second route may supplement this pathway. All membrane-localized enzymes are coloured dark green in the image. First, dihydroxyacetone phosphate (or glycerone phosphate) from glycolysis is used by the cytosolic enzyme glycerol-3-phosphate dehydrogenase [NAD(+)] to synthesize sn-glycerol 3-phosphate. Second, the mitochondrial outer membrane enzyme glycerol-3-phosphate acyltransferase esterifies an acyl-group to the sn-1 position of sn-glycerol 3-phosphate to form 1-acyl-sn-glycerol 3-phosphate (lysophosphatidic acid or LPA). Third, the enzyme 1-acyl-sn-glycerol-3-phosphate acyltransferase converts LPA into phosphatidic acid (PA or 1,2-diacyl-sn-glycerol 3-phosphate) by esterifying an acyl-group to the sn-2 position of the glycerol backbone. PA is then transferred to the inner mitochondrial membrane to continue cardiolipin synthesis. Fourth, magnesium-dependent phosphatidate cytidylyltransferase catalyzes the conversion of PA into CDP-diacylglycerol. Fifth, CDP-diacylglycerol--glycerol-3-phosphate 3-phosphatidyltransferase synthesizes phosphatidylglycerophosphate (PGP). Sixth, phosphatidylglycerophosphatase and protein-tyrosine phosphatase dephosphorylates PGP to form phosphatidylglycerol (PG). Last, cardiolipin synthase catalyzes the synthesis of cardiolipin by transferring a phosphatidyl group from a second CDP-diacylglycerol to PG. It requires a divalent metal cation cofactor.

References:
PMID 21676256, PMID 22409430, PMID 21985965, PMID 10731132, PMID 12537568, PMID 12537572